Cardiolipin Biosynthesis CL(18:0/22:5(4Z,7Z,10Z,13Z,16Z)/18:1(9Z)/16:1(9Z)) (SMP0290807)

Organism: Mus musculus
Category: Metabolite Pathway / Metabolic

Summary:
Cardiolipin (CL) is an important component of the inner mitochondrial membrane where it constitutes about 20% of the total lipid composition. It is essential for the optimal function of numerous enzymes that are involved in mitochondrial energy metabolism (Wikipedia). Cardiolipin biosynthesis occurs mainly in the mitochondria, but there also exists an alternative synthesis route for CDP-diacylglycerol that takes place in the endoplasmic reticulum. This second route may supplement this pathway. All membrane-localized enzymes are coloured dark green in the image. First, dihydroxyacetone phosphate (or glycerone phosphate) from glycolysis is used by the cytosolic enzyme glycerol-3-phosphate dehydrogenase [NAD(+)] to synthesize sn-glycerol 3-phosphate. Second, the mitochondrial outer membrane enzyme glycerol-3-phosphate acyltransferase esterifies an acyl-group to the sn-1 position of sn-glycerol 3-phosphate to form 1-acyl-sn-glycerol 3-phosphate (lysophosphatidic acid or LPA). Third, the enzyme 1-acyl-sn-glycerol-3-phosphate acyltransferase converts LPA into phosphatidic acid (PA or 1,2-diacyl-sn-glycerol 3-phosphate) by esterifying an acyl-group to the sn-2 position of the glycerol backbone. PA is then transferred to the inner mitochondrial membrane to continue cardiolipin synthesis. Fourth, magnesium-dependent phosphatidate cytidylyltransferase catalyzes the conversion of PA into CDP-diacylglycerol. Fifth, CDP-diacylglycerol--glycerol-3-phosphate 3-phosphatidyltransferase synthesizes phosphatidylglycerophosphate (PGP). Sixth, phosphatidylglycerophosphatase and protein-tyrosine phosphatase dephosphorylates PGP to form phosphatidylglycerol (PG). Last, cardiolipin synthase catalyzes the synthesis of cardiolipin by transferring a phosphatidyl group from a second CDP-diacylglycerol to PG. It requires a divalent metal cation cofactor.

Proteins:
Glycerol-3-phosphate dehydrogenase [NAD(+)], cytoplasmic (Gpd1, P13707); Glycerol-3-phosphate dehydrogenase [NAD(+)], cytoplasmic (Gpd1, Q5DTS5); 1-Acyl-sn-glycerol-3-phosphate acyltransferase epsilon (Agpat5, Q9D1E8); 1-acyl-sn-glycerol-3-phosphate acyltransferase epsilon (Agpat5, Q8CGN6); Phosphatidate cytidylyltransferase 2 (Cds2, Q99L43); Phosphatidate cytidylyltransferase 2 (Cds2, Q6NSU1); CDP-diacylglycerol--glycerol-3-phosphate 3-phosphatidyltransferase, mitochondrial (Pgs1, Q8BHF7); CDP-diacylglycerol--glycerol-3-phosphate 3-phosphatidyltransferase, mitochondrial (Pgs1, Q8R4R7); Phosphatidylglycerophosphatase and protein-tyrosine phosphatase 1 (Ptpmt1, Q66GT5); Phosphatidylglycerophosphatase and protein-tyrosine phosphatase 1 (Ptpmt1, Q9D622); Glycerol-3-phosphate acyltransferase; Cardiolipin synthase

Genes in the diagram:
Gpam, Crls1

Metabolites:
CDP-DG(18:0/22:5(4Z,7Z,10Z,13Z,16Z)); CDP-DG(18:1(9Z)/16:1(9Z)); Coenzyme A; Cytidine monophosphate; Cytidine triphosphate; Dihydroxyacetone phosphate; Glycerol 3-phosphate; Heptadecanoyl-CoA; Hydrogen Ion; LysoPA(18:0/0:0); NAD; NADH; Osbondoyl-CoA; PA(18:0/22:5(4Z,7Z,10Z,13Z,16Z)); PG(16:0/16:0); PGP(18:0/22:5(4Z,7Z,10Z,13Z,16Z)); Phosphate; Pyrophosphate; Water

Reactions among these elements:
1. Dihydroxyacetone phosphate + NADH => Glycerol 3-phosphate + NAD; catalyst: Glycerol-3-phosphate dehydrogenase [NAD(+)], cytoplasmic (Gpd1)
2. LysoPA(18:0/0:0) + Osbondoyl-CoA => PA(18:0/22:5(4Z,7Z,10Z,13Z,16Z)) + Coenzyme A; catalyst: 1-Acyl-sn-glycerol-3-phosphate acyltransferase epsilon (Agpat5)
3. Cytidine triphosphate + PA(18:0/22:5(4Z,7Z,10Z,13Z,16Z)) => Pyrophosphate + CDP-DG(18:0/22:5(4Z,7Z,10Z,13Z,16Z)); catalyst: Phosphatidate cytidylyltransferase 2 (Cds2)
4. CDP-DG(18:0/22:5(4Z,7Z,10Z,13Z,16Z)) + Glycerol 3-phosphate => PGP(18:0/22:5(4Z,7Z,10Z,13Z,16Z)) + Cytidine monophosphate; catalyst: CDP-diacylglycerol--glycerol-3-phosphate 3-phosphatidyltransferase, mitochondrial (Pgs1)

References:
PMID 3027100, PMID 3755721, PMID 3015943, PMID 1721057, PMID 16682971, PMID 16141072